# RNA polymerase - Bordetella sp. J329
KEGG pathway boj03020
Organism: Bordetella sp. J329 (Prokaryotes > Bacteria > Betaproteobacteria > Bordetella)
Projected from a reference pathway through KEGG orthologs, so not all of it need apply to this organism.
Class: Genetic Information Processing > Transcription

## Genes
  CBF45_17245: DNA-directed RNA polymerase subunit beta [K03043; EC 2.7.7.6]
  CBF45_17240: DNA-directed RNA polymerase subunit beta' [K03046; EC 2.7.7.6]
  CBF45_16330: DNA-directed RNA polymerase subunit alpha [K03040; EC 2.7.7.6]
  CBF45_08820: DNA-directed RNA polymerase subunit omega [K03060; EC 2.7.7.6]
